Pathway: Nucleotide metabolism - Berkelbacteria bacterium GW2011_GWE1_39_12
KEGG pathway bbgw01232
Organism: Berkelbacteria bacterium GW2011_GWE1_39_12 (Prokaryotes > Bacteria > Bacteria incertae sedis > Bacteria candidate phyla)
Projected from a reference pathway through KEGG orthologs, so not all of it need apply to this organism.
Class: Pathway map

[Deoxyribonucleotide biosynthesis, ADP/GDP/CDP/UDP => dATP/dGTP/dCTP/dUTP (module M00053, partly present)]
Step 1: ADP => dADP. dADP + Thioredoxin disulfide + H2O <=> Thioredoxin + ADP (R02017, EC 1.17.4.1). Catalysed by ribonucleoside-diphosphate reductase alpha chain: UT28_C0001G0009.
Step 2: dADP <=> dATP. ATP + dADP <=> ADP + dATP (R01137, EC 2.7.4.6). Catalysed by nucleoside-diphosphate kinase: UT28_C0001G0306.
Step 3: New starting compound: GDP => dGDP. dGDP + Thioredoxin disulfide + H2O <=> GDP + Thioredoxin (R02019, EC 1.17.4.1). Catalysed by ribonucleoside-diphosphate reductase alpha chain: UT28_C0001G0009.
Step 4: dGDP <=> dGTP. ATP + dGDP <=> ADP + dGTP (R01857, EC 2.7.4.6). Catalysed by nucleoside-diphosphate kinase: UT28_C0001G0306.
Step 5: New starting compound: CDP => dCDP. dCDP + Thioredoxin disulfide + H2O <=> Thioredoxin + CDP (R02024, EC 1.17.4.1). Catalysed by ribonucleoside-diphosphate reductase alpha chain: UT28_C0001G0009.
Step 6: dCDP <=> dCTP. ATP + dCDP <=> ADP + dCTP (R02326, EC 2.7.4.6). Catalysed by nucleoside-diphosphate kinase: UT28_C0001G0306.
Step 7: New starting compound: UDP <=> dUDP. dUDP + Thioredoxin disulfide + H2O <=> Thioredoxin + UDP (R02018, EC 1.17.4.1). Catalysed by ribonucleoside-diphosphate reductase alpha chain: UT28_C0001G0009.
Step 8: dUDP <=> dUTP. ATP + dUDP <=> ADP + dUTP (R02331, EC 2.7.4.6). Catalysed by nucleoside-diphosphate kinase: UT28_C0001G0306.

[Pyrimidine deoxyribonucleotide biosynthesis, UDP => dTTP (module M00938, partly present)]
Step 1: UDP <=> dUDP. Reaction R02018 (UT28_C0001G0009), as in step 7 of module M00053.
Step 2: dUDP <=> dUTP. Reaction R02331 (UT28_C0001G0306), as in step 8 of module M00053.
Step 3: dUTP => dUMP. dUTP + H2O <=> dUMP + Diphosphate (R02100, EC 3.6.1.23). Catalysed by dUTP diphosphatase: UT28_C0001G0787.
Step 4: dUMP => dTMP. Reaction R02101 or R06613. No gene is listed for this step.
Step 5: dTMP => dTDP. ATP + dTMP <=> ADP + dTDP (R02094, EC 2.7.4.9). Catalysed by dTMP kinase: UT28_C0001G0782.
Step 6: dTDP <=> dTTP. ATP + dTDP <=> ADP + dTTP (R02093, EC 2.7.4.6). Catalysed by nucleoside-diphosphate kinase: UT28_C0001G0306.

[Pyrimidine ribonucleotide biosynthesis, UMP => UDP/UTP,CDP/CTP (module M00052, partly present)]
Step 1: UMP <=> UDP. Reaction R00158. No gene is listed for this step.
Step 2: UDP <=> UTP. ATP + UDP <=> ADP + UTP (R00156, EC 2.7.4.6). Catalysed by nucleoside-diphosphate kinase: UT28_C0001G0306.
Step 3: UTP => CTP. ATP + UTP + Ammonia <=> ADP + Orthophosphate + CTP (R00571, EC 6.3.4.2). Catalysed by CTP synthase: pyrG (UT28_C0001G0348). Alternatively: ATP + UTP + L-Glutamine + H2O <=> ADP + Orthophosphate + CTP + L-Glutamate (R00573, EC 6.3.4.2). Catalysed by CTP synthase: pyrG.
Step 4: CTP <=> CDP. ATP + CDP <=> ADP + CTP (R00570, EC 2.7.4.6). Catalysed by nucleoside-diphosphate kinase: UT28_C0001G0306.

[Adenine ribonucleotide biosynthesis, IMP => ADP,ATP (module M00049, partly present)]
Step 1: IMP => N6-(1,2-Dicarboxyethyl)-AMP. Reaction R01135. No gene is listed for this step.
Step 2: N6-(1,2-Dicarboxyethyl)-AMP => AMP. N6-(1,2-Dicarboxyethyl)-AMP <=> Fumarate + AMP (R01083, EC 4.3.2.2). Catalysed by adenylosuccinate lyase: UT28_C0001G0671.
Step 3: AMP <=> ADP. ATP + AMP <=> 2 ADP (R00127, EC 2.7.4.3). Catalysed by adenylate kinase: UT28_C0001G0960.
Step 4: ADP <=> ATP. ATP + NDP <=> ADP + Nucleoside triphosphate (R00331, EC 2.7.4.6). Catalysed by nucleoside-diphosphate kinase: UT28_C0001G0306.

[Guanine ribonucleotide biosynthesis, IMP => GDP,GTP (module M00050, partly present)]
Step 1: IMP => Xanthosine 5'-phosphate. Reaction R01130. No gene is listed for this step.
Step 2: Xanthosine 5'-phosphate => GMP. Reaction R01230 or R01231. No gene is listed for this step.
Step 3: GMP <=> GDP. ATP + GMP <=> ADP + GDP (R00332, EC 2.7.4.8). Catalysed by guanylate kinase: UT28_C0001G0024.
Step 4: GDP <=> GTP. ATP + GDP <=> ADP + GTP (R00330, EC 2.7.4.6). Catalysed by nucleoside-diphosphate kinase: UT28_C0001G0306.

[Further reactions]
  Adenosine => Inosine. Adenosine + H2O <=> Inosine + Ammonia (R01560, EC 3.5.4.4). Catalysed by purine-nucleoside/S-methyl-5'-thioadenosine phosphorylase / adenosine deaminase: UT28_C0001G0117.
  Inosine <=> Hypoxanthine. Inosine + Orthophosphate <=> Hypoxanthine + alpha-D-Ribose 1-phosphate (R01863, EC 2.4.2.1). Catalysed by purine-nucleoside/S-methyl-5'-thioadenosine phosphorylase / adenosine deaminase: UT28_C0001G0117.
  Guanosine <=> Guanine. Guanosine + Orthophosphate <=> Guanine + alpha-D-Ribose 1-phosphate (R02147, EC 2.4.2.1). Catalysed by purine-nucleoside/S-methyl-5'-thioadenosine phosphorylase / adenosine deaminase: UT28_C0001G0117.
  dGMP <=> dGDP. ATP + dGMP <=> ADP + dGDP (R02090, EC 2.7.4.8). Catalysed by guanylate kinase: UT28_C0001G0024.
  dCMP => dUMP. dCMP + H2O <=> dUMP + Ammonia (R01663, EC 3.5.4.12). Catalysed by dCMP deaminase: UT28_C0001G0785.
  dUMP => dUDP. ATP + dUMP <=> ADP + dUDP (R02098, EC 2.7.4.9). Catalysed by dTMP kinase: UT28_C0001G0782.
  Adenosine <=> Adenine. Adenosine + Orthophosphate <=> Adenine + alpha-D-Ribose 1-phosphate (R01561, EC 2.4.2.1). Catalysed by purine-nucleoside/S-methyl-5'-thioadenosine phosphorylase / adenosine deaminase: UT28_C0001G0117.
  XTP => Xanthosine 5'-phosphate. XTP + H2O <=> Xanthosine 5'-phosphate + Diphosphate (R02720, EC 3.6.1.66). Catalysed by XTP/dITP diphosphohydrolase: UT28_C0001G0822.
  dIDP <=> dITP. ATP + dIDP <=> ADP + dITP (R03530, EC 2.7.4.6). Catalysed by nucleoside-diphosphate kinase: UT28_C0001G0306.
  dITP => 2'-Deoxyinosine 5'-phosphate. dITP + H2O <=> 2'-Deoxyinosine 5'-phosphate + Diphosphate (R03531, EC 3.6.1.66). Catalysed by XTP/dITP diphosphohydrolase: UT28_C0001G0822.
  IDP <=> ITP. ATP + IDP <=> ADP + ITP (R00722, EC 2.7.4.6). Catalysed by nucleoside-diphosphate kinase: UT28_C0001G0306.
  dAMP <=> dADP. ATP + dAMP <=> ADP + dADP (R01547, EC 2.7.4.3). Catalysed by adenylate kinase: UT28_C0001G0960.
